Pseudomonas_SEED_model (gregmedlock/psy_recon): Geraniol degradation
Organism: an organism or community that the file does not name
4 reactions and 3 genes.
The model file names no subsystems; reactions are grouped by the subsystem or pathway that their identifiers have in BiGG, VMH, KEGG or MetaCyc, so a group may be only a fragment of its pathway.

1. rxn07875, EC 1.2.1.-, 1.2.1.86
   H2O + NAD + Geranial <=> NADH + 2 H+ + Geranic acid  (cytosol_0)
   Genes: AAO57559.1 or AAO55693.1

2. rxn07876, EC 1.2.1.-
   H2O + NAD + (R)-(+)-Citronellal <=> NADH + 2 H+ + Citronellate  (cytosol_0)
   Genes: AAO57559.1 or AAO55693.1

3. rxn07885, EC 1.2.1.-
   H2O + NAD + (S)-(-)-Citronellal <=> NADH + 2 H+ + Citronellate  (cytosol_0)
   Genes: AAO55693.1 or AAO57559.1

4. 3-hydroxy-5-methylhex-4-enoyl-CoA:NAD+ oxidoreductase, EC 1.1.1.35
   NAD + 3-Hydroxy-5-methylhex-4-enoyl-CoA <=> NADH + H+ + 5-Methyl-3-oxo-4-hexenoyl-CoA  (cytosol_0)
   Genes: AAO56992.1